SRR9220178.asm1 (Gibbons-Lab/2021_microbiome_course_data): Glycolysis / Gluconeogenesis
Organism: an organism or community that the file does not name
27 reactions and 39 genes.
The model file names no subsystems; reactions are grouped by the subsystem or pathway that their identifiers have in BiGG, VMH, KEGG or MetaCyc, so a group may be only a fragment of its pathway.

reaction | equation | compartment | EC | gene rule | PMID
6-phospho-beta-glucosidase | H2O + Salicin 6-phosphate <=> 2-(Hydroxymethyl)phenol + D-Glucose 6-phosphate | cytosol | 3.2.1.86 | k141_39_186 | -
Glucose-6-phosphate phosphatase | D-Glucose 6-phosphate + H2O => D-Glucose + Phosphate | cytosol | 3.1.3.58, 3.1.3.9 | k141_48_16 | -
Aldose 1-epimerase (glucose) | D-Glucose (glc__bD_c) <=> D-Glucose (glc__D_c) | cytosol | - | k141_44_50 | -
GalMr_2 | Alpha D-glucose <=> D-Glucose | cytosol | - | k141_19_126 | -
Hexokinase (D-glucose:ATP) | ATP + D-Glucose => ADP + D-Glucose 6-phosphate + H+ | cytosol | 2.7.1.1, 2.7.1.2 | k141_13_33 or k141_19_84 or k141_2_85 | -
Glucose-6-phosphate isomerase | D-Glucose 6-phosphate <=> D-Fructose 6-phosphate | cytosol | 5.3.1.9 | k141_2_3 | -
Glucose 6 phosphate isomerase | Beta D glucose 6 phosphate <=> D-Fructose 6-phosphate | cytosol | 5.3.1.9 | k141_2_3 | -
Phosphofructokinase | ATP + D-Fructose 6-phosphate => ADP + D-Fructose 1,6-bisphosphate + H+ | cytosol | 2.7.1.11 | k141_29_8 | -
Fructose-bisphosphate aldolase | D-Fructose 1,6-bisphosphate <=> Dihydroxyacetone phosphate + Glyceraldehyde 3-phosphate | cytosol | 4.1.2.13 | k141_13_153 or k141_13_160 or k141_38_117 | -
Triose-phosphate isomerase | Dihydroxyacetone phosphate <=> Glyceraldehyde 3-phosphate | cytosol | 5.3.1.1 | k141_13_60 or k141_13_61 | -
Glyceraldehyde-3-phosphate dehydrogenase | Glyceraldehyde 3-phosphate + NAD+ + Phosphate <=> 3-Phospho-D-glyceroyl phosphate + H+ + NADH | cytosol | 1.2.1.12, 1.2.1.59 | k141_13_62 or k141_25_162 | -
Glyceraldehyde-3-phosphate dehydrogenase (NAD(P)+) (phosphorylating) | 3-Phospho-D-glyceroyl phosphate + H+ + NADPH => Glyceraldehyde 3-phosphate + NADP+ + Phosphate | cytosol | 1.2.1.13, 1.2.1.59 | k141_13_62 | -
Phosphoglycerate kinase | 3-Phospho-D-glycerate + ATP <=> 3-Phospho-D-glyceroyl phosphate + ADP | cytosol | 2.7.2.3 | k141_13_61 | -
Fructose-bisphosphatase | D-Fructose 1,6-bisphosphate + H2O => D-Fructose 6-phosphate + Phosphate | cytosol | 3.1.3.11 | k141_13_78 or k141_33_8 | -
Glucose-6-phosphateisomerase,glycosome | Alpha-D-glucose 6 phosphate <=> D-Fructose 6-phosphate | cytosol | - | k141_2_3 | -
Alcohol dehydrogenase (ethanol, NADP) | Ethanol + NADP+ <=> Acetaldehyde + H+ + NADPH | cytosol | 1.1.1.1, 1.1.1.184, 1.1.1.2, 1.1.1.21, 1.1.1.71 | k141_19_53 or k141_2_122 or k141_35_45 | -
Enolase | D-Glycerate 2-phosphate <=> H2O + Phosphoenolpyruvate | cytosol | 4.2.1.11 | k141_13_59 | -
Pyruvate kinase | ADP + H+ + Phosphoenolpyruvate => ATP + Pyruvate | cytosol | 2.7.1.40 | k141_29_40 or k141_29_7 | -
L-lactate dehydrogenase | L-Lactate + NAD+ <=> H+ + NADH + Pyruvate | cytosol | 1.1.1.27 | k141_13_107 or k141_25_75 or k141_9_13 or (k141_25_75 and k141_9_13) | -
Pyruvate dehydrogenase | CoA + NAD+ + Pyruvate => Acetyl-CoA + CO2 + NADH | cytosol | 1.2.1.51, 1.2.4.1, 1.8.1.4, 2.3.1.12 | k141_59_47 or k141_59_49 or (k141_59_48 and k141_59_49) or (k141_59_49 and k141_59_50) or (k141_59_47 and k141_59_48 and k141_59_50) or (k141_59_48 and k141_59_49 and k141_59_50) or (k141_59_47 and k141_59_48 and k141_59_49 and k141_59_50) | -
Pyruvate-ferredoxin oxidoreductase | CoA + 2 Oxidized ferredoxin + Pyruvate => Acetyl-CoA + CO2 + 2 Reduced ferredoxin + H+ | cytosol | 1.2.7.1, 1.2.7.11 | k141_22_3 | -
Glucose-1-phosphatase | D-Glucose 1-phosphate + H2O => D-Glucose + Phosphate | cytosol | 3.1.3.10 | k141_13_78 or k141_48_16 | -
Glycine-cleavage complex | Dihydrolipolprotein H2S2X + NAD+ => H+ + Lipoylprotein S2X + NADH | cytosol | 1.8.1.4 | k141_59_50 or (k141_19_158 and k141_59_50) | -
Glucose-1-phosphate adenylyltransferase | ATP + D-Glucose 1-phosphate + H+ => ADPglucose + Diphosphate | cytosol | 2.7.7.27 | k141_13_6 | -
Glucokinase/hexokinase (glc-A) | ATP + Alpha D-glucose => ADP + Alpha-D-glucose 6 phosphate + H+ | cytosol | - | k141_13_33 | -
Phosphoglucomutase | D-Glucose 1-phosphate <=> Alpha-D-glucose 6 phosphate | cytosol | 5.4.2.2, 5.4.2.5 | k141_39_183 or k141_44_30 | -
Phosphoglycerate mutase | D-Glycerate 2-phosphate <=> 3-Phospho-D-glycerate | cytosol | 5.4.2.1, 5.4.2.11, 5.4.2.12 | k141_22_66 or k141_33_31 or k141_38_131 | -